Glycerophospholipid metabolism in an organism or community that the file does not name
Subsystem of lane821s003037_bin.1.p (franciscozorrilla/soil_auxo), a genome-scale metabolic model of an organism or community that the file does not name. It holds 93 reactions and 16 genes.
The model file names no subsystems; reactions are grouped by the subsystem or pathway that their identifiers have in BiGG, VMH, KEGG or MetaCyc, so a group may be only a fragment of its pathway.

reaction | equation | compartment | EC | gene rule | PMID
2AGPGAT120: 2-acyl-glycerophospho-glycerol acyltransferase (n-C12:0) | 2-Acyl-sn-glycero-3-phosphoglycerol (n-C12:0) + ATP + Dodecanoate (n-C12:0) → AMP + Phosphatidylglycerol (didodecanoyl, n-C12:0) + Diphosphate | cytosol | - | - | -
2AGPGAT140: 2-acyl-glycerophospho-glycerol acyltransferase (n-C14:0) | 2-Acyl-sn-glycero-3-phosphoglycerol (n-C14:0) + ATP + Tetradecanoate (n-C14:0) → AMP + Phosphatidylglycerol (ditetradecanoyl, n-C14:0) + Diphosphate | cytosol | - | - | -
2AGPGAT160: 2-acyl-glycerophospho-glycerol acyltransferase (n-C16:0) | 2-Acyl-sn-glycero-3-phosphoglycerol (n-C16:0) + ATP + Hexadecanoate (n-C16:0) → AMP + Phosphatidylglycerol (dihexadecanoyl, n-C16:0) + Diphosphate | cytosol | - | - | -
CLPNS160: Cardiolipin synthase (n-C16:0) | 2 Phosphatidylglycerol (dihexadecanoyl, n-C16:0) ⇌ Cardiolipin (tetrahexadecanoyl, n-C16:0) + Glycerol | cytosol | - | NODE_6_length_462789_cov_481_923985_212 | -
2AGPGAT180: 2-acyl-glycerophospho-glycerol acyltransferase (n-C18:0) | 2-Acyl-sn-glycero-3-phosphoglycerol (n-C18:0) + ATP + Octadecanoate (n-C18:0) → AMP + Phosphatidylglycerol (dioctadecanoyl, n-C18:0) + Diphosphate | cytosol | - | - | -
2AGPGAT181: 2-acyl-glycerophospho-glycerol acyltransferase (n-C18:1) | 2-Acyl-sn-glycero-3-phosphoglycerol (n-C18:1) + ATP + Octadecenoate (n-C18:1) → AMP + Phosphatidylglycerol (dioctadec-11-enoyl, n-C18:1) + Diphosphate | cytosol | - | - | -
ACPPAT120: Acyl-(acyl carrier protein):phosphate acyltransferase (C12:0) | Dodecanoyl-ACP (n-C12:0ACP) + H+ + Phosphate → Acyl carrier protein + Dodecanoly-phosphate (n-C12:0) | cytosol | - | NODE_1_length_1559792_cov_424_645268_685 or NODE_1_length_1559792_cov_424_645268_689 | -
APG3PAT120: Acyl-phosphate:glycerol-3-phosphate acyltransferase (C12:0) | Dodecanoly-phosphate (n-C12:0) + Glycerol 3-phosphate → 1-dodecanoyl-sn-glycerol 3-phosphate + H+ + Phosphate | cytosol | - | NODE_5_length_507055_cov_421_790113_269 | -
AGPAT120: 1-tetradecanoyl-sn-glycerol 3-phosphate O-acyltransferase (n-C12:0) | 1-dodecanoyl-sn-glycerol 3-phosphate + Dodecanoyl-ACP (n-C12:0ACP) → Acyl carrier protein + 1,2-didodecanoyl-sn-glycerol 3-phosphate | cytosol | 2.3.1.51 | NODE_1_length_1559792_cov_424_645268_177 | -
DASYN120: CDP-diacylglycerol synthetase (n-C12:0) | CTP + H+ + 1,2-didodecanoyl-sn-glycerol 3-phosphate → CDP-1,2-didodecanoylglycerol + Diphosphate | cytosol | 2.7.7.41 | NODE_16_length_191832_cov_438_437256_50 or NODE_7_length_336939_cov_544_190458_200 | -
PGSA120: Phosphatidylglycerol synthase (n-C12:0) | CDP-1,2-didodecanoylglycerol + Glycerol 3-phosphate → CMP + H+ + Phosphatidylglycerophosphate (didodecanoyl, n-C12:0) | cytosol | 2.7.8.5 | NODE_1_length_1559792_cov_424_645268_255 or NODE_5_length_507055_cov_421_790113_31 | -
PSSA120: Phosphatidylserine syntase (n-C12:0) | CDP-1,2-didodecanoylglycerol + L-Serine → CMP + H+ + Phosphatidylserine (didodecanoyl, n-C12:0) | cytosol | 2.7.8.8 | NODE_19_length_84922_cov_13_021262_96 | -
PSD120: Phosphatidylserine decarboxylase (n-C12:0) | H+ + Phosphatidylserine (didodecanoyl, n-C12:0) → CO2 + Phosphatidylethanolamine (didodecanoyl, n-C12:0) | cytosol | 4.1.1.65 | - | -
ACPPAT141: Acyl-(acyl carrier protein):phosphate acyltransferase (C14:1) | H+ + Phosphate + Cis-tetradec-7-enoyl-[acyl-carrier protein] (n-C14:1) → Acyl carrier protein + Tetradecanoyl-phosphate (n-C14:1) | cytosol | - | NODE_1_length_1559792_cov_424_645268_685 or NODE_1_length_1559792_cov_424_645268_689 | -
APG3PAT141: Acyl-phosphate:glycerol-3-phosphate acyltransferase (C14:1) | Glycerol 3-phosphate + Tetradecanoyl-phosphate (n-C14:1) → 1-tetradec-7-enoyl-sn-glycerol 3-phosphate + H+ + Phosphate | cytosol | - | NODE_5_length_507055_cov_421_790113_269 | -
AGPAT141: 1-tetradec-7-enoyl-sn-glycerol 3-phosphate O-acyltransferase (n-C14:1) | 1-tetradec-7-enoyl-sn-glycerol 3-phosphate + Cis-tetradec-7-enoyl-[acyl-carrier protein] (n-C14:1) → Acyl carrier protein + 1,2-ditetradec-7-enoyl-sn-glycerol 3-phosphate | cytosol | 2.3.1.51 | - | -
DASYN141: CDP-diacylglycerol synthetase (n-C14:1) | CTP + H+ + 1,2-ditetradec-7-enoyl-sn-glycerol 3-phosphate → CDP-1,2-ditetradec-7-enoylglycerol + Diphosphate | cytosol | 2.7.7.41 | NODE_7_length_336939_cov_544_190458_200 | -
PGSA141: Phosphatidylglycerol synthase (n-C14:1) | CDP-1,2-ditetradec-7-enoylglycerol + Glycerol 3-phosphate → CMP + H+ + Phosphatidylglycerophosphate (ditetradec-7-enoyl, n-C14:1) | cytosol | - | NODE_5_length_507055_cov_421_790113_31 | -
PSSA141: Phosphatidylserine syntase (n-C14:1) | CDP-1,2-ditetradec-7-enoylglycerol + L-Serine → CMP + H+ + Phosphatidylserine (ditetradec-7-enoyl, n-C14:1) | cytosol | - | NODE_19_length_84922_cov_13_021262_96 | -
PSD141: Phosphatidylserine decarboxylase (n-C14:1) | H+ + Phosphatidylserine (ditetradec-7-enoyl, n-C14:1) → CO2 + Phosphatidylethanolamine (ditetradec-7-enoyl, n-C14:1) | cytosol | - | - | -
ACPPAT161: Acyl-(acyl carrier protein):phosphate acyltransferase (C16:1) | H+ + Cis-hexadec-9-enoyl-[acyl-carrier protein] (n-C16:1) + Phosphate → Acyl carrier protein + Hexadecanoyl-phosphate (n-C16:1) | cytosol | - | NODE_1_length_1559792_cov_424_645268_685 or NODE_1_length_1559792_cov_424_645268_689 | -
APG3PAT161: Acyl-phosphate:glycerol-3-phosphate acyltransferase (C16:1) | Glycerol 3-phosphate + Hexadecanoyl-phosphate (n-C16:1) → 1-hexadec-9-enoyl-sn-glycerol 3-phosphate + H+ + Phosphate | cytosol | - | NODE_5_length_507055_cov_421_790113_269 | -
AGPAT161: 1-hexadec-7-enoyl-sn-glycerol 3-phosphate O-acyltransferase (n-C16:1) | 1-hexadec-9-enoyl-sn-glycerol 3-phosphate + Cis-hexadec-9-enoyl-[acyl-carrier protein] (n-C16:1) → Acyl carrier protein + 1,2-dihexadec-9-enoyl-sn-glycerol 3-phosphate | cytosol | 2.3.1.51 | NODE_1_length_1559792_cov_424_645268_177 | -
DASYN161: CDP-diacylglycerol synthetase (n-C16:1) | CTP + H+ + 1,2-dihexadec-9-enoyl-sn-glycerol 3-phosphate → CDP-1,2-dihexadec-9-enoylglycerol + Diphosphate | cytosol | 2.7.7.41 | NODE_16_length_191832_cov_438_437256_50 or NODE_7_length_336939_cov_544_190458_200 | -
PGSA161: Phosphatidylglycerol synthase (n-C16:1) | CDP-1,2-dihexadec-9-enoylglycerol + Glycerol 3-phosphate → CMP + H+ + Phosphatidylglycerophosphate (dihexadec-9-enoyl, n-C16:1) | cytosol | 2.7.8.5 | NODE_1_length_1559792_cov_424_645268_255 or NODE_5_length_507055_cov_421_790113_31 | -
PSSA161: Phosphatidylserine syntase (n-C16:1) | CDP-1,2-dihexadec-9-enoylglycerol + L-Serine → CMP + H+ + Phosphatidylserine (dihexadec-9-enoyl, n-C16:1) | cytosol | 2.7.8.8 | NODE_19_length_84922_cov_13_021262_96 | -
PSD161: Phosphatidylserine decarboxylase (n-C16:1) | H+ + Phosphatidylserine (dihexadec-9-enoyl, n-C16:1) → CO2 + Phosphatidylethanolamine (dihexadec-9enoyl, n-C16:1) | cytosol | 4.1.1.65 | - | -
ALR4x: Aldose reductase (acetol) | Acetol cytosol + H+ + Nicotinamide adenine dinucleotide - reduced → (R)-Propane-1,2-diol + Nicotinamide adenine dinucleotide | cytosol | - | NODE_6_length_462789_cov_481_923985_193 | -
DAGK120: Diacylglycerol kinase (n-C12:0) | 1,2-Diacyl-sn-glycerol (didodecanoyl, n-C12:0) + ATP → ADP + H+ + 1,2-didodecanoyl-sn-glycerol 3-phosphate | cytosol | - | NODE_7_length_336939_cov_544_190458_204 or NODE_9_length_289150_cov_492_033050_12 | -
DAGK140: Diacylglycerol kinase (n-C14:0) | 1,2-Diacyl-sn-glycerol (ditetradecanoyl, n-C14:0) + ATP → ADP + H+ + 1,2-ditetradecanoyl-sn-glycerol 3-phosphate | cytosol | - | NODE_7_length_336939_cov_544_190458_204 or NODE_9_length_289150_cov_492_033050_12 | -
DASYN140: CDP-diacylglycerol synthetase (n-C14:0) | CTP + H+ + 1,2-ditetradecanoyl-sn-glycerol 3-phosphate → CDP-1,2-ditetradecanoylglycerol + Diphosphate | cytosol | 2.7.7.41 | NODE_16_length_191832_cov_438_437256_50 or NODE_7_length_336939_cov_544_190458_200 | -
PGSA140: Phosphatidylglycerol synthase (n-C14:0) | CDP-1,2-ditetradecanoylglycerol + Glycerol 3-phosphate → CMP + H+ + Phosphatidylglycerophosphate (ditetradecanoyl, n-C14:0) | cytosol | - | NODE_1_length_1559792_cov_424_645268_255 or NODE_5_length_507055_cov_421_790113_31 | -
DAGK141: Diacylglycerol kinase (n-C14:1) | 1,2-Diacyl-sn-glycerol (ditetradec-7-enoyl, n-C14:1) + ATP → ADP + H+ + 1,2-ditetradec-7-enoyl-sn-glycerol 3-phosphate | cytosol | - | NODE_7_length_336939_cov_544_190458_204 or NODE_9_length_289150_cov_492_033050_12 | -
DAGK160: Diacylglycerol kinase (n-C16:0) | 1,2-Diacyl-sn-glycerol (dihexadecanoyl, n-C16:0) + ATP → ADP + H+ + 1,2-dihexadecanoyl-sn-glycerol 3-phosphate | cytosol | 2.7.1.107 | NODE_7_length_336939_cov_544_190458_204 or NODE_9_length_289150_cov_492_033050_12 | -
DASYN160: CDP-diacylglycerol synthetase (n-C16:0) | CTP + H+ + 1,2-dihexadecanoyl-sn-glycerol 3-phosphate → CDP-1,2-dihexadecanoylglycerol + Diphosphate | cytosol | 2.7.7.41 | NODE_16_length_191832_cov_438_437256_50 or NODE_7_length_336939_cov_544_190458_200 | -
PGSA160: Phosphatidylglycerol synthase (n-C16:0) | CDP-1,2-dihexadecanoylglycerol + Glycerol 3-phosphate → CMP + H+ + Phosphatidylglycerophosphate (dihexadecanoyl, n-C16:0) | cytosol | 2.7.8.5 | NODE_1_length_1559792_cov_424_645268_255 or NODE_5_length_507055_cov_421_790113_31 | -
DAGK161: Diacylglycerol kinase (n-C16:1) | 1,2-Diacyl-sn-glycerol (dihexadec-9-enoyl, n-C16:1) + ATP → ADP + H+ + 1,2-dihexadec-9-enoyl-sn-glycerol 3-phosphate | cytosol | - | NODE_7_length_336939_cov_544_190458_204 or NODE_9_length_289150_cov_492_033050_12 | -
DAGK180: Diacylglycerol kinase (n-C18:0) | 1,2-Diacyl-sn-glycerol (dioctadecanoyl, n-C18:0) + ATP → ADP + H+ + 1,2-dioctadecanoyl-sn-glycerol 3-phosphate | cytosol | - | NODE_7_length_336939_cov_544_190458_204 or NODE_9_length_289150_cov_492_033050_12 | -
DASYN180: CDP-diacylglycerol synthetase (n-C18:0) | CTP + H+ + 1,2-dioctadecanoyl-sn-glycerol 3-phosphate → CDP-1,2-dioctadecanoylglycerol + Diphosphate | cytosol | 2.7.7.41 | NODE_16_length_191832_cov_438_437256_50 or NODE_7_length_336939_cov_544_190458_200 | -
PGSA180: Phosphatidylglycerol synthase (n-C18:0) | CDP-1,2-dioctadecanoylglycerol + Glycerol 3-phosphate → CMP + H+ + Phosphatidylglycerophosphate (dioctadecanoyl, n-C18:0) | cytosol | 2.7.8.5 | NODE_1_length_1559792_cov_424_645268_255 or NODE_5_length_507055_cov_421_790113_31 | -
DAGK181: Diacylglycerol kinase (n-C18:1) | 1,2-Diacyl-sn-glycerol (dioctadec-11-enoyl, n-C18:1) + ATP → ADP + H+ + 1,2-dioctadec-11-enoyl-sn-glycerol 3-phosphate | cytosol | - | NODE_7_length_336939_cov_544_190458_204 or NODE_9_length_289150_cov_492_033050_12 | -
DASYN181: CDP-diacylglycerol synthetase (n-C18:1) | CTP + H+ + 1,2-dioctadec-11-enoyl-sn-glycerol 3-phosphate → CDP-1,2-dioctadec-11-enoylglycerol + Diphosphate | cytosol | 2.7.7.41 | NODE_16_length_191832_cov_438_437256_50 or NODE_7_length_336939_cov_544_190458_200 | -
PGSA181: Phosphatidylglycerol synthase (n-C18:1) | CDP-1,2-dioctadec-11-enoylglycerol + Glycerol 3-phosphate → CMP + H+ + Phosphatidylglycerophosphate (dioctadec-11-enoyl, n-C18:1) | cytosol | 2.7.8.5 | NODE_1_length_1559792_cov_424_645268_255 or NODE_5_length_507055_cov_421_790113_31 | -
G3PD1ir: Glycerol 3 phosphate dehydrogenase  NAD | Dihydroxyacetone phosphate + H+ + Nicotinamide adenine dinucleotide - reduced ⇌ Glycerol 3-phosphate + Nicotinamide adenine dinucleotide | cytosol | 1.1.1.8, 1.1.1.94 | NODE_5_length_507055_cov_421_790113_268 | -
G3PAT120: Glycerol-3-phosphate acyltransferase (C12:0) | Dodecanoyl-ACP (n-C12:0ACP) + Glycerol 3-phosphate → 1-dodecanoyl-sn-glycerol 3-phosphate + Acyl carrier protein | cytosol | 2.3.1.15 | NODE_1_length_1559792_cov_424_645268_685 or NODE_1_length_1559792_cov_424_645268_689 | -
G3PAT141: Glycerol-3-phosphate acyltransferase (C14:1) | Glycerol 3-phosphate + Cis-tetradec-7-enoyl-[acyl-carrier protein] (n-C14:1) → 1-tetradec-7-enoyl-sn-glycerol 3-phosphate + Acyl carrier protein | cytosol | 2.3.1.15 | NODE_1_length_1559792_cov_424_645268_689 | -
G3PAT161: Glycerol-3-phosphate acyltransferase (C16:1) | Glycerol 3-phosphate + Cis-hexadec-9-enoyl-[acyl-carrier protein] (n-C16:1) → 1-hexadec-9-enoyl-sn-glycerol 3-phosphate + Acyl carrier protein | cytosol | 2.3.1.15 | NODE_1_length_1559792_cov_424_645268_685 or NODE_1_length_1559792_cov_424_645268_689 | -
GPDDA1: Glycerophosphodiester phosphodiesterase (Glycerophosphocholine) | Sn-Glycero-3-phosphocholine + H2O → Choline + Glycerol 3-phosphate + H+ | cytosol | 3.1.4.2, 3.1.4.46 | NODE_1_length_1559792_cov_424_645268_8 or NODE_2_length_962500_cov_392_944543_521 | -
GPDDA3: Glycerophosphodiester phosphodiesterase (Glycerophosphoserine) | Glycerophosphoserine + H2O → Glycerol 3-phosphate + H+ + L-Serine | cytosol | 3.1.4.46 | NODE_1_length_1559792_cov_424_645268_8 | -
GPDDA5: Glycerophosphodiester phosphodiesterase (Glycerophosphoinositol) | Sn-Glycero-3-phospho-1-inositol + H2O → Glycerol 3-phosphate + H+ + Myo-Inositol | cytosol | 3.1.4.44 | NODE_1_length_1559792_cov_424_645268_8 | -
LPLIPAL2E141: Lysophospholipase L2 (2-acylglycerophosphoethanolamine, n-C14:1) | 2-Acyl-sn-glycero-3-phosphoethanolamine (n-C14:1) + H2O → Sn-Glycero-3-phosphoethanolamine + H+ + Tetradecenoate (n-C14:1) | cytosol | - | - | -
GPDDA2: Glycerophosphodiester phosphodiesterase (Glycerophosphoethanolamine) | Sn-Glycero-3-phosphoethanolamine + H2O → Ethanolamine + Glycerol 3-phosphate + H+ | cytosol | 3.1.4.2, 3.1.4.46 | NODE_1_length_1559792_cov_424_645268_8 or NODE_2_length_962500_cov_392_944543_521 | -
2AGPGAT141: 2-acyl-glycerophospho-glycerol acyltransferase (n-C14:1) | 2-Acyl-sn-glycero-3-phosphoglycerol (n-C14:1) + ATP + Tetradecenoate (n-C14:1) → AMP + Phosphatidylglycerol (ditetradec-7-enoyl, n-C14:1) + Diphosphate | cytosol | - | - | -
LPLIPAL2E161: Lysophospholipase L2 (2-acylglycerophosphoethanolamine, n-C16:1) | 2-Acyl-sn-glycero-3-phosphoethanolamine (n-C16:1) + H2O → Sn-Glycero-3-phosphoethanolamine + H+ + Hexadecenoate (n-C16:1) | cytosol | - | - | -
2AGPGAT161: 2-acyl-glycerophospho-glycerol acyltransferase (n-C16:1) | 2-Acyl-sn-glycero-3-phosphoglycerol (n-C16:1) + ATP + Hexadecenoate (n-C16:1) → AMP + Phosphatidylglycerol (dihexadec-9-enoyl, n-C16:1) + Diphosphate | cytosol | - | - | -
LPLIPAL2G141: Lysophospholipase L2 (2-acylglycerophosphoglycerol, n-C14:1) | 2-Acyl-sn-glycero-3-phosphoglycerol (n-C14:1) + H2O → Glycerophosphoglycerol + H+ + Tetradecenoate (n-C14:1) | cytosol | - | - | -
GPDDA4: Glycerophosphodiester phosphodiesterase (Glycerophosphoglycerol) | Glycerophosphoglycerol + H2O → Glycerol 3-phosphate + Glycerol + H+ | cytosol | 3.1.4.46 | NODE_1_length_1559792_cov_424_645268_8 or NODE_2_length_962500_cov_392_944543_521 | -
LPLIPAL2G161: Lysophospholipase L2 (2-acylglycerophosphoglycerol, n-C16:1) | 2-Acyl-sn-glycero-3-phosphoglycerol (n-C16:1) + H2O → Glycerophosphoglycerol + H+ + Hexadecenoate (n-C16:1) | cytosol | - | - | -
PAPA120pp: Phosphatidate phosphatase (periplasmic, n-C12:0) | H2O + 1,2-didodecanoyl-sn-glycerol 3-phosphate → 1,2-Diacyl-sn-glycerol (didodecanoyl, n-C12:0) + Phosphate | periplasm | - | - | -
PAPA141pp: Phosphatidate phosphatase (periplasmic, n-C14:1) | H2O + 1,2-ditetradec-7-enoyl-sn-glycerol 3-phosphate → 1,2-Diacyl-sn-glycerol (ditetradec-7-enoyl, n-C14:1) + Phosphate | periplasm | - | - | -
PAPA161pp: Phosphatidate phosphatase (periplasmic, n-C16:1) | H2O + 1,2-dihexadec-9-enoyl-sn-glycerol 3-phosphate → 1,2-Diacyl-sn-glycerol (dihexadec-9-enoyl, n-C16:1) + Phosphate | periplasm | - | - | -
PGPP120pp: Phosphatidylglycerol phosphate phosphatase (periplasm, n-C14:0) | H2O + Phosphatidylglycerophosphate (didodecanoyl, n-C12:0) → Phosphatidylglycerol (didodecanoyl, n-C12:0) + Phosphate | periplasm | 3.1.3.27 | - | -
PLIPA1G120pp: Phospholipase A1 (phosphatidylglycerol, n-C12:0) (periplasm) | H2O + Phosphatidylglycerol (didodecanoyl, n-C12:0) → 2-Acyl-sn-glycero-3-phosphoglycerol (n-C12:0) + Dodecanoate (n-C12:0) + H+ | periplasm | - | - | -
PLIPA2G120pp: Phospholipase A2 (phosphatidylglycerol, n-C12:0) (periplasm) | H2O + Phosphatidylglycerol (didodecanoyl, n-C12:0) → 1-Acyl-sn-glycero-3-phosphoglycerol (n-C12:0) + Dodecanoate (n-C12:0) + H+ | periplasm | - | - | -
LPLIPAL1G120pp: Lysophospholipase L1 (2-acylglycerophosphoglycerol, n-C12:0) (periplasm) | 1-Acyl-sn-glycero-3-phosphoglycerol (n-C12:0) + H2O → Dodecanoate (n-C12:0) + Glycerophosphoglycerol + H+ | periplasm | - | - | -
PGPP140pp: Phosphatidylglycerol phosphate phosphatase (periplasm, n-C14:0) | H2O + Phosphatidylglycerophosphate (ditetradecanoyl, n-C14:0) → Phosphatidylglycerol (ditetradecanoyl, n-C14:0) + Phosphate | periplasm | - | - | -
CLPNS140pp: Cardiolipin synthase (periplasmic, n-C14:0) | 2 Phosphatidylglycerol (ditetradecanoyl, n-C14:0) ⇌ Cardiolipin (tetratetradecanoyl, n-C14:0) + Glycerol | periplasm | - | - | -
CLPNH140pp: Cardiolipin hydrolase (periplasm, n-C14:0) | Cardiolipin (tetratetradecanoyl, n-C14:0) + H2O → H+ + 1,2-ditetradecanoyl-sn-glycerol 3-phosphate + Phosphatidylglycerol (ditetradecanoyl, n-C14:0) | periplasm | - | - | -
PAPA140pp: Phosphatidate phosphatase (periplasmic, n-C14:0) | H2O + 1,2-ditetradecanoyl-sn-glycerol 3-phosphate → 1,2-Diacyl-sn-glycerol (ditetradecanoyl, n-C14:0) + Phosphate | periplasm | - | - | -
PLIPA1G140pp: Phospholipase A1 (phosphatidylglycerol, n-C14:0) (periplasm) | H2O + Phosphatidylglycerol (ditetradecanoyl, n-C14:0) → 2-Acyl-sn-glycero-3-phosphoglycerol (n-C14:0) + H+ + Tetradecanoate (n-C14:0) | periplasm | - | - | -
CLPNS160pp: Cardiolipin synthase (periplasmic, n-C16:0) | 2 Phosphatidylglycerol (dihexadecanoyl, n-C16:0) ⇌ Cardiolipin (tetrahexadecanoyl, n-C16:0) + Glycerol | periplasm | - | - | -
CLPNH160pp: Cardiolipin hydrolase (periplasm, n-C16:0) | Cardiolipin (tetrahexadecanoyl, n-C16:0) + H2O → H+ + 1,2-dihexadecanoyl-sn-glycerol 3-phosphate + Phosphatidylglycerol (dihexadecanoyl, n-C16:0) | periplasm | - | - | -
PAPA160pp: Phosphatidate phosphatase (periplasmic, n-C16:0) | H2O + 1,2-dihexadecanoyl-sn-glycerol 3-phosphate → 1,2-Diacyl-sn-glycerol (dihexadecanoyl, n-C16:0) + Phosphate | periplasm | 3.1.3.4 | - | -
PLIPA1G160pp: Phospholipase A1 (phosphatidylglycerol, n-C16:0) (periplasm) | H2O + Phosphatidylglycerol (dihexadecanoyl, n-C16:0) → 2-Acyl-sn-glycero-3-phosphoglycerol (n-C16:0) + H+ + Hexadecanoate (n-C16:0) | periplasm | - | - | -
CLPNS180pp: Cardiolipin synthase (periplasmic, n-C18:0) | 2 Phosphatidylglycerol (dioctadecanoyl, n-C18:0) ⇌ Cardiolipin (tetraoctadecanoyl, n-C18:0) + Glycerol | periplasm | - | - | -
CLPNH180pp: Cardiolipin hydrolase (periplasm, n-C18:0) | Cardiolipin (tetraoctadecanoyl, n-C18:0) + H2O → H+ + 1,2-dioctadecanoyl-sn-glycerol 3-phosphate + Phosphatidylglycerol (dioctadecanoyl, n-C18:0) | periplasm | - | - | -
PAPA180pp: Phosphatidate phosphatase (periplasmic, n-C18:0) | H2O + 1,2-dioctadecanoyl-sn-glycerol 3-phosphate → 1,2-Diacyl-sn-glycerol (dioctadecanoyl, n-C18:0) + Phosphate | periplasm | - | - | -
PLIPA1G180pp: Phospholipase A1 (phosphatidylglycerol, n-C18:0) (periplasm) | H2O + Phosphatidylglycerol (dioctadecanoyl, n-C18:0) → 2-Acyl-sn-glycero-3-phosphoglycerol (n-C18:0) + H+ + Octadecanoate (n-C18:0) | periplasm | - | - | -
CLPNS181pp: Cardiolipin synthase (periplasmic, n-C18:1) | 2 Phosphatidylglycerol (dioctadec-11-enoyl, n-C18:1) ⇌ Cardiolipin (tetraoctadec-11-enoyl, n-C18:1) + Glycerol | periplasm | - | - | -
CLPNH181pp: Cardiolipin hydrolase (periplasm, n-C18:1) | Cardiolipin (tetraoctadec-11-enoyl, n-C18:1) + H2O → H+ + 1,2-dioctadec-11-enoyl-sn-glycerol 3-phosphate + Phosphatidylglycerol (dioctadec-11-enoyl, n-C18:1) | periplasm | - | - | -
PAPA181pp: Phosphatidate phosphatase (periplasmic, n-C18:1) | H2O + 1,2-dioctadec-11-enoyl-sn-glycerol 3-phosphate → 1,2-Diacyl-sn-glycerol (dioctadec-11-enoyl, n-C18:1) + Phosphate | periplasm | - | - | -
PLIPA1G181pp: Phospholipase A1 (phosphatidylglycerol, n-C18:1) (periplasm) | H2O + Phosphatidylglycerol (dioctadec-11-enoyl, n-C18:1) → 2-Acyl-sn-glycero-3-phosphoglycerol (n-C18:1) + H+ + Octadecenoate (n-C18:1) | periplasm | - | - | -
PGPP141pp: Phosphatidylglycerol phosphate phosphatase (periplasm, n-C14:1) | H2O + Phosphatidylglycerophosphate (ditetradec-7-enoyl, n-C14:1) → Phosphatidylglycerol (ditetradec-7-enoyl, n-C14:1) + Phosphate | periplasm | - | - | -
PLIPA1G141pp: Phospholipase A1 (phosphatidylglycerol, n-C14:1) (periplasm) | H2O + Phosphatidylglycerol (ditetradec-7-enoyl, n-C14:1) → 2-Acyl-sn-glycero-3-phosphoglycerol (n-C14:1) + H+ + Tetradecenoate (n-C14:1) | periplasm | - | - | -
PGPP160pp: Phosphatidylglycerol phosphate phosphatase (periplasm, n-C16:0) | H2O + Phosphatidylglycerophosphate (dihexadecanoyl, n-C16:0) → Phosphatidylglycerol (dihexadecanoyl, n-C16:0) + Phosphate | periplasm | 3.1.3.27 | - | -
PGPP161pp: Phosphatidylglycerol phosphate phosphatase (periplasm, n-C16:1) | H2O + Phosphatidylglycerophosphate (dihexadec-9-enoyl, n-C16:1) → Phosphatidylglycerol (dihexadec-9-enoyl, n-C16:1) + Phosphate | periplasm | 3.1.3.27 | - | -
PLIPA1G161pp: Phospholipase A1 (phosphatidylglycerol, n-C16:1) (periplasm) | H2O + Phosphatidylglycerol (dihexadec-9-enoyl, n-C16:1) → 2-Acyl-sn-glycero-3-phosphoglycerol (n-C16:1) + H+ + Hexadecenoate (n-C16:1) | periplasm | - | - | -
PGPP180pp: Phosphatidylglycerol phosphate phosphatase (periplasm, n-C18:0) | H2O + Phosphatidylglycerophosphate (dioctadecanoyl, n-C18:0) → Phosphatidylglycerol (dioctadecanoyl, n-C18:0) + Phosphate | periplasm | 3.1.3.27 | - | -
PGPP181pp: Phosphatidylglycerol phosphate phosphatase (periplasm, n-C18:1) | H2O + Phosphatidylglycerophosphate (dioctadec-11-enoyl, n-C18:1) → Phosphatidylglycerol (dioctadec-11-enoyl, n-C18:1) + Phosphate | periplasm | 3.1.3.27 | - | -
PLIPA1E141pp: Phospholipase A1 (phosphatidylethanolamine, n-C14:1) (periplasm) | H2O + Phosphatidylethanolamine (ditetradec-7-enoyl, n-C14:1) → 2-Acyl-sn-glycero-3-phosphoethanolamine (n-C14:1) + H+ + Tetradecenoate (n-C14:1) | periplasm | - | - | -
PLIPA1E161pp: Phospholipase A1 (phosphatidylethanolamine, n-C16:1) (periplasm) | H2O + Phosphatidylethanolamine (dihexadec-9enoyl, n-C16:1) → 2-Acyl-sn-glycero-3-phosphoethanolamine (n-C16:1) + H+ + Hexadecenoate (n-C16:1) | periplasm | - | - | -
PLIPA2E120pp: Phospholipase A2 (phosphatidylethanolamine, n-C12:0) (periplasm) | H2O + Phosphatidylethanolamine (didodecanoyl, n-C12:0) → 1-Acyl-sn-glycero-3-phosphoethanolamine (n-C12:0) + Dodecanoate (n-C12:0) + H+ | periplasm | - | - | -
LPLIPAL1E120pp: Lysophospholipase L1 (2-acylglycerophosphoethanolamine, n-C12:0) (periplasm) | 1-Acyl-sn-glycero-3-phosphoethanolamine (n-C12:0) + H2O → Dodecanoate (n-C12:0) + Sn-Glycero-3-phosphoethanolamine + H+ | periplasm | - | - | -

Genes: NODE_1_length_1559792_cov_424_645268_685, NODE_1_length_1559792_cov_424_645268_689, NODE_1_length_1559792_cov_424_645268_177, NODE_6_length_462789_cov_481_923985_193, NODE_5_length_507055_cov_421_790113_269, NODE_6_length_462789_cov_481_923985_212, NODE_7_length_336939_cov_544_190458_204, NODE_9_length_289150_cov_492_033050_12, NODE_16_length_191832_cov_438_437256_50, NODE_7_length_336939_cov_544_190458_200, NODE_5_length_507055_cov_421_790113_268, NODE_1_length_1559792_cov_424_645268_8, NODE_2_length_962500_cov_392_944543_521, NODE_1_length_1559792_cov_424_645268_255, NODE_5_length_507055_cov_421_790113_31, NODE_19_length_84922_cov_13_021262_96